Methane metabolism - Pandoraea sp. XY-2
KEGG pathway pand00680
Organism: Pandoraea sp. XY-2 (Prokaryotes > Bacteria > Betaproteobacteria > Pandoraea)
Projected from a reference pathway through KEGG orthologs, so not all of it need apply to this organism.
Class: Metabolism > Energy metabolism

[Formaldehyde assimilation, serine pathway (module M00346, partly present)]
(1) Glycine => L-Serine. 5,10-Methylenetetrahydrofolate + Glycine + H2O <=> Tetrahydrofolate + L-Serine (R00945, EC 2.1.2.1). Catalysed by glycine hydroxymethyltransferase: glyA (DRB87_15870).
(2) L-Serine => Hydroxypyruvate. L-Serine + Glyoxylate <=> Hydroxypyruvate + Glycine (R00588, EC 2.6.1.45). Catalysed by alanine-glyoxylate transaminase / serine-glyoxylate transaminase / serine-pyruvate transaminase: DRB87_16140.
(3) Hydroxypyruvate => D-Glycerate. Reaction R01388. No gene is listed for this step.
(4) D-Glycerate => 2-Phospho-D-glycerate. Reaction R08572. No gene is listed for this step.
(5) 2-Phospho-D-glycerate <=> Phosphoenolpyruvate. 2-Phospho-D-glycerate <=> Phosphoenolpyruvate + H2O (R00658, EC 4.2.1.11). Catalysed by enolase 1/2/3: DRB87_08325.
(6) Phosphoenolpyruvate => Oxaloacetate. Orthophosphate + Oxaloacetate <=> H2O + Phosphoenolpyruvate + CO2 (R00345, EC 4.1.1.31). Catalysed by phosphoenolpyruvate carboxylase: DRB87_05985.
(7) Oxaloacetate => (S)-Malate. (S)-Malate + NAD+ <=> Oxaloacetate + NADH + H+ (R00342, EC 1.1.1.37). Catalysed by malate dehydrogenase: DRB87_08650.
(8) (S)-Malate => L-Malyl-CoA. Reaction R01256. No gene is listed for this step.
(9) L-Malyl-CoA => Glyoxylate. Reaction R00473. No gene is listed for this step.
(10) Glyoxylate => Glycine. Reaction R00588 (DRB87_16140), as in step 2 of module M00346.

[Serine biosynthesis, glycerate-3P => serine (module M00020, partly present)]
(1) 3-Phospho-D-glycerate => 3-Phosphonooxypyruvate. 3-Phospho-D-glycerate + NAD+ <=> 3-Phosphonooxypyruvate + NADH + H+ (R01513, EC 1.1.1.95). Catalysed by D-3-phosphoglycerate dehydrogenase / 2-oxoglutarate reductase: DRB87_00835, DRB87_14735.
(2) 3-Phosphonooxypyruvate => O-Phospho-L-serine. Reaction R04173. No gene is listed for this step.
(3) O-Phospho-L-serine => L-Serine. O-Phospho-L-serine + H2O <=> L-Serine + Orthophosphate (R00582, EC 3.1.3.3). Catalysed by phosphoserine phosphatase: serB (DRB87_13070).

[Formaldehyde assimilation, xylulose monophosphate pathway (module M00344, partly present)]
(1) Formaldehyde => Glycerone. Reaction R01440. No gene is listed for this step.
(2) Glycerone => Glycerone phosphate. Reaction R01011. No gene is listed for this step.
(3) Glycerone phosphate <=> D-Fructose 1,6-bisphosphate. D-Fructose 1,6-bisphosphate <=> Glycerone phosphate + D-Glyceraldehyde 3-phosphate (R01068, EC 4.1.2.13). Catalysed by fructose-bisphosphate aldolase, class II: DRB87_16585.
(4) D-Fructose 1,6-bisphosphate => D-Fructose 6-phosphate. D-Fructose 1,6-bisphosphate + H2O <=> D-Fructose 6-phosphate + Orthophosphate (R00762, EC 3.1.3.11). Catalysed by fructose-1,6-bisphosphatase I: DRB87_15670.

[Further reactions]
Acetate <=> Acetyl phosphate. ATP + Acetate <=> ADP + Acetyl phosphate (R00315, EC 2.7.2.1). Catalysed by acetate kinase: DRB87_10935.
Acetyl phosphate <=> Acetyl-CoA. Acetyl-CoA + Orthophosphate <=> CoA + Acetyl phosphate (R00230, EC 2.3.1.8). Catalysed by phosphate acetyltransferase: pta (DRB87_03480), DRB87_10940.
Acetate <=> Acetyl-CoA. ATP + Acetate + CoA <=> AMP + Diphosphate + Acetyl-CoA (R00235, EC 6.2.1.1). Catalysed by acetyl-CoA synthetase: acs (DRB87_04460), DRB87_13345, DRB87_06890, DRB87_13995.
(2R)-3-Sulfolactate => 3-Sulfopyruvate. (2R)-3-Sulfolactate + NAD+ <=> 3-Sulfopyruvate + NADH + H+ (R07136, EC 1.1.1.37). Catalysed by malate dehydrogenase: DRB87_08650.
L-Serine => 5,10-Methylenetetrahydromethanopterin. L-Serine + 5,6,7,8-Tetrahydromethanopterin <=> 5,10-Methylenetetrahydromethanopterin + Glycine + H2O (R09099, EC 2.1.2.1). Catalysed by glycine hydroxymethyltransferase: glyA.
2-Phospho-D-glycerate <=> 3-Phospho-D-glycerate (R01518, EC 5.4.2.11). Catalysed by 2,3-bisphosphoglycerate-dependent phosphoglycerate mutase: DRB87_02475; 2,3-bisphosphoglycerate-dependent phosphoglycerate mutase: DRB87_04095.
Formate => CO2. Formate + NAD+ <=> H+ + CO2 + NADH (R00519, EC 1.17.1.9). Catalysed by formate dehydrogenase major subunit: DRB87_10575, DRB87_07050, DRB87_07190, fdnG (DRB87_07195); formate dehydrogenase iron-sulfur subunit: DRB87_07055, DRB87_10570, fdxH (DRB87_07200); formate dehydrogenase subunit delta: DRB87_07045, DRB87_10585; formate dehydrogenase subunit gamma: DRB87_10565, DRB87_07205.
Pyruvate => Phosphoenolpyruvate. ATP + Pyruvate + H2O <=> AMP + Phosphoenolpyruvate + Orthophosphate (R00199, EC 2.7.9.2). Catalysed by pyruvate, water dikinase: DRB87_10235.
S-(Hydroxymethyl)glutathione => S-Formylglutathione. S-(Hydroxymethyl)glutathione + NAD+ <=> S-Formylglutathione + NADH + H+ (R06983, EC 1.1.1.284). Catalysed by S-(hydroxymethyl)glutathione dehydrogenase / alcohol dehydrogenase: DRB87_19070.
S-Formylglutathione => Formate. S-Formylglutathione + H2O <=> Formate + Glutathione (R00527, EC 3.1.2.12). Catalysed by S-formylglutathione hydrolase: fghA (DRB87_09375).
